Limonene and pinene degradation - Agrobacterium pusense IRBG74
KEGG pathway rir00903
Organism: Agrobacterium pusense IRBG74 (Prokaryotes > Bacteria > Alphaproteobacteria > Agrobacterium)
Derived from the reference map by orthology, which does not show that the pathway is active here.
Only part of this genome's gene assignments is listed here.
Class: Metabolism > Metabolism of terpenoids and polyketides

Reactions
- (3S,6R)-6-Isopropenyl-3-methyl-2-oxo-oxepanone => (5R)-6-Hydroxy-5-isopropenyl-2-methylhexanoate. (3S,6R)-6-Isopropenyl-3-methyl-2-oxo-oxepanone + H2O <=> (5R)-6-Hydroxy-5-isopropenyl-2-methylhexanoate (R06391, EC 3.1.1.83). Catalysed by epsilon-lactone hydrolase: BN877_p0080.
- (4R,7R)-4-Isopropenyl-7-methyl-2-oxo-oxepanone => (3R)-6-Hydroxy-3-isopropenyl-heptanoate. (4R,7R)-4-Isopropenyl-7-methyl-2-oxo-oxepanone + H2O <=> (3R)-6-Hydroxy-3-isopropenyl-heptanoate (R06390, EC 3.1.1.83). Catalysed by epsilon-lactone hydrolase: BN877_p0080.
- Perillyl aldehyde => Perillic acid. Perillyl aldehyde + H2O + NAD+ <=> Perillic acid + NADH + H+ (R06366, EC 1.2.1.3). Catalysed by aldehyde dehydrogenase (NAD+): BN877_II1411, BN877_II1903.
- (3S,6S)-6-Isopropenyl-3-methyl-2-oxo-oxepanone => (5S)-6-Hydroxy-5-isopropenyl-2-methylhexanoate. (3S,6S)-6-Isopropenyl-3-methyl-2-oxo-oxepanone + H2O <=> (5S)-6-Hydroxy-5-isopropenyl-2-methylhexanoate (R06393, EC 3.1.1.83). Catalysed by epsilon-lactone hydrolase: BN877_p0080.
- (4S,7R)-4-Isopropenyl-7-methyl-2-oxo-oxepanone => (3S)-6-Hydroxy-3-isopropenyl-heptanoate. (4S,7R)-4-Isopropenyl-7-methyl-2-oxo-oxepanone + H2O <=> (3S)-6-Hydroxy-3-isopropenyl-heptanoate (R06392, EC 3.1.1.83). Catalysed by epsilon-lactone hydrolase: BN877_p0080.
